Psychrobacter_sp_S40_bc35_testmultiplegenomes (TheMEMOLab/SalmonMicrobialGenomeAtlas_SMGA): Inositol phosphate metabolism
Organism: an organism or community that the file does not name
3 reactions and 1 gene.

- H2O + 1D-myo-inositol 1-phosphate(2-) -> myo-inositol + phosphate in the cytosol. Myo-Inositol 1-Phosphatase (EC 3.1.3.25), encoded by Psychrobacter_sp._S40_bc35__testmultiplegenomes.RAST.CDS.1351.
- H2O + 1D-myo-inositol 3-phosphate(2-) -> myo-inositol + phosphate in the cytosol. Myo-Inositol 3-Phosphatase (EC 3.1.3.25), encoded by Psychrobacter_sp._S40_bc35__testmultiplegenomes.RAST.CDS.1351.
- H2O + 1D-myo-inositol 4-phosphate(2-) -> myo-inositol + phosphate in the cytosol. Myo-Inositol 4-Phosphatase (EC 3.1.3.25), encoded by Psychrobacter_sp._S40_bc35__testmultiplegenomes.RAST.CDS.1351.